Glycolysis / Gluconeogenesis in an organism or community that the file does not name
Subsystem of draft (petemeng/metagenomics-best-practices), a genome-scale metabolic model of an organism or community that the file does not name. It holds 9 reactions and 8 genes.
The model file names no subsystems; reactions are grouped by the subsystem or pathway that their identifiers have in BiGG, VMH, KEGG or MetaCyc, so a group may be only a fragment of its pathway.

reaction | equation | compartment | EC | gene rule | PMID
Alcohol dehydrogenase (ethanol, NADP) | Ethanol + Nicotinamide adenine dinucleotide phosphate <-> Acetaldehyde + H+ + Nicotinamide adenine dinucleotide phosphate - reduced | cytosol | 1.1.1.1, 1.1.1.184, 1.1.1.2, 1.1.1.21, 1.1.1.71 | SGB_008__k141_34898_6 | -
Enolase | D-Glycerate 2-phosphate <-> H2O + Phosphoenolpyruvate | cytosol | 4.2.1.11 | SGB_008__k141_29373_1 | -
Fructose-bisphosphatase | D-Fructose 1,6-bisphosphate + H2O -> D-Fructose 6-phosphate + Phosphate | cytosol | 3.1.3.11 | SGB_008__k141_55449_2 | -
Glucose-6-phosphate isomerase | D-Glucose 6-phosphate <-> D-Fructose 6-phosphate | cytosol | 5.3.1.9 | SGB_008__k141_16799_1 | -
Phosphoglycerate kinase | 3-Phospho-D-glycerate + ATP <-> 3-Phospho-D-glyceroyl phosphate + ADP | cytosol | 2.7.2.3 | SGB_008__k141_19867_2 | -
Glyceraldehyde-3-phosphate dehydrogenase | Glyceraldehyde 3-phosphate + Nicotinamide adenine dinucleotide + Phosphate <-> 3-Phospho-D-glyceroyl phosphate + H+ + Nicotinamide adenine dinucleotide - reduced | cytosol | 1.2.1.12, 1.2.1.59 | SGB_008__k141_53150_2 | -
Glyceraldehyde-3-phosphate dehydrogenase (NAD(P)+) (phosphorylating) | 3-Phospho-D-glyceroyl phosphate + H+ + Nicotinamide adenine dinucleotide phosphate - reduced -> Glyceraldehyde 3-phosphate + Nicotinamide adenine dinucleotide phosphate + Phosphate | cytosol | 1.2.1.13, 1.2.1.59 | SGB_008__k141_53150_2 | -
Triose-phosphate isomerase | Dihydroxyacetone phosphate <-> Glyceraldehyde 3-phosphate | cytosol | 5.3.1.1 | SGB_008__k141_21829_3 | -
Phosphoenolpyruvate synthase | ATP + H2O + Pyruvate -> AMP + 2 H+ + Phosphoenolpyruvate + Phosphate | cytosol | 2.7.9.2 | SGB_008__k141_14833_3 | -

Genes: SGB_008__k141_34898_6, SGB_008__k141_29373_1, SGB_008__k141_55449_2, SGB_008__k141_53150_2, SGB_008__k141_16799_1, SGB_008__k141_19867_2, SGB_008__k141_14833_3, SGB_008__k141_21829_3